One subsystem of Genome-scale model of Yarrowia lipolytica W29 (yhong075-sketch/iyali26_gem), a genome-scale metabolic model of Yarrowia lipolytica: 31 reactions and 34 genes.

1. amidase, EC 3.5.1.4, 6.3.5.7
   H2O + 4-guanidinobutanamide → ammonium + 4-guanidinobutanoic acid + H+_p+1  (cytoplasm)
   Genes: (COBRAProtein165 and YALI1_E41276g and YALI1_F21875g) or COBRAProtein168

2. allophanate hydrolase, EC 3.5.1.54
   H+_p+1 + H2O + urea-1-carboxylic acid → 2 ammonium + 2 CO2  (cytoplasm)
   Genes: YALI1_B19217g or COBRAProtein153 or YALI1_E41754g

3. argininosuccinate lyase, EC 4.3.2.1
   (N(omega)-L-arginino)succinic acid + H+_p+1 ⇌ fumarate + L-arginine  (cytoplasm)
   Genes: YALI1_D34865g

4. arginase, EC 3.5.3.1
   H2O + L-arginine → urea + ornithine  (cytoplasm)
   Genes: COBRAProtein173

5. urea carboxylase, EC 6.3.4.6
   ATP + bicarbonate + urea → phosphate + ADP + urea-1-carboxylic acid  (cytoplasm)
   Genes: YALI1_B19217g or COBRAProtein153 or YALI1_E41754g

6. ornithine carbamoyltransferase, EC 2.1.3.3
   ornithine + carbamoyl phosphate → H+_p+1 + phosphate + L-citrulline  (cytoplasm)
   Genes: YALI1_D18130g

7. arginine-specific carbamoyl-phosphate synthase (glutamine-hydrolysing), EC 6.3.5.5, 3.5.1.2, 6.3.4.16
   H2O + L-glutamine + 2 ATP + bicarbonate + H+_p+1 → phosphate + L-glutamate + 2 ADP + carbamoyl phosphate  (cytoplasm)
   Genes: YALI1_C33005g and COBRAProtein182

8. glutamate 5-kinase, EC 2.7.2.11
   L-glutamate + ATP → ADP + L-gamma-glutamyl phosphate + 2 H+_p+1  (cytoplasm)
   Genes: YALI1_A20176g

9. glutamate-5-semialdehyde dehydrogenase, EC 1.2.1.41
   3 H+_p+1 + NADPH + L-gamma-glutamyl phosphate → phosphate + NADP(+)_C21H28N7O17P3 + L-glutamic 5-semialdehyde  (cytoplasm)
   Genes: COBRAProtein366

10. L-glutamate 5-semialdehyde dehydratase
   L-glutamic 5-semialdehyde ⇌ H+_p+1 + H2O + 1-pyrroline-5-carboxylate  (cytoplasm)

11. L-hydroxyproline reductase (NADP), EC 1.5.1.2
   4 H+_p+1 + NADPH + 1-pyrroline-3-hydroxy-5-carboxylic acid → NADP(+)_C21H28N7O17P3 + L-proline + H2O  (cytoplasm)
   Genes: YALI1_B18955g

12. ornithine decarboxylase, EC 4.1.1.17
   H+_p+1 + ornithine → CO2 + putrescine  (cytoplasm)
   Genes: YALI1_B15015g

13. pyrroline-5-carboxylate reductase, EC 1.5.1.2
   2 H+_p+1 + NADPH + 1-pyrroline-5-carboxylate → NADP(+)_C21H28N7O17P3 + L-proline  (cytoplasm)
   Genes: YALI1_B18955g

14. L-Glutamate 5-semialdehyde:NAD+ oxidoreductase, EC 1.5.1.12, 1.2.1.88
   H2O + NAD + L-glutamic 5-semialdehyde → L-glutamate + NADH  (cytoplasm)
   Genes: YALI1_B12993g

15. argininosuccinate synthase, EC 6.3.4.5
   ATP + L-aspartate + L-citrulline ⇌ AMP + diphosphate + (N(omega)-L-arginino)succinic acid  (cytoplasm)

16. ornithine transaminase, EC 2.6.1.13
   2-oxoglutarate + ornithine → L-glutamate + L-glutamic 5-semialdehyde + H+_p+1  (cytoplasm)
   Genes: YALI1_C05908g

17. Aminobutyraldehyde dehydrogenase, EC 1.2.1.3, 1.2.1.-, 1.2.1.19
   H2O + NAD + 4-aminobutanal → NADH + gamma-aminobutyrate + H+_p+1  (mitochondria)
   Genes: YALI1_C04093g or YALI1_D10197g or COBRAProtein147 or YALI1_F06858g

18. acteylornithine transaminase, EC 2.6.1.11
   L-glutamate + 2-acetamido-5-oxopentanoate + H+_p+1 → 2-oxoglutarate + N(2)-acetyl-L-ornithine  (mitochondria)
   Genes: COBRAProtein98

19. L-erythro-4-hydroxyglutamate:2-oxoglutarate aminotransferase, EC 2.6.1.23, 2.6.1.1
   2-oxoglutarate + erythro-4-hydroxy-L-glutamic acid → L-glutamate + 4-hydroxy-2-oxoglutarate + 2 H+_p+1  (mitochondria)
   Genes: YALI1_B03198g or YALI1_F36966g

20. L-1-pyrroline-3-hydroxy-5-carboxylate dehydrogenase, EC 1.2.1.88
   2 H2O + NAD + 1-pyrroline-3-hydroxy-5-carboxylic acid + H+_p+1 → NADH + erythro-4-hydroxy-L-glutamic acid  (mitochondria)
   Genes: YALI1_B12993g

21. L-4-hydroxyglutamate semialdehyde dehydrogenase, EC 1.5.1.12, 1.2.1.88
   H2O + NAD + L-4-hydroxyglutamic semialdehyde ⇌ NADH + erythro-4-hydroxy-L-glutamic acid  (mitochondria)
   Genes: YALI1_B12993g

22. ornithine transacetylase, EC 2.3.1.35, 2.3.1.1
   L-glutamate + N(2)-acetyl-L-ornithine + H+_p+1 → N-acetyl-L-glutamate + ornithine  (mitochondria)
   Genes: COBRAProtein499

23. acetylglutamate kinase, EC 2.7.2.8
   ATP + N-acetyl-L-glutamate → ADP + N-acetyl-L-gamma-glutamyl phosphate  (mitochondria)
   Genes: YALI1_B22853g

24. N-acetyl-g-glutamyl-phosphate reductase, EC 1.2.1.38
   NADPH + N-acetyl-L-gamma-glutamyl phosphate → phosphate + NADP(+)_C21H28N7O17P3 + 2-acetamido-5-oxopentanoate  (mitochondria)
   Genes: YALI1_B22853g

25. N-acteylglutamate synthase, EC 2.3.1.1, 2.3.1.35
   L-glutamate + acetyl-CoA → CoA + N-acetyl-L-glutamate  (mitochondria)
   Genes: COBRAProtein498 or COBRAProtein499

26. L-erythro-4-hydroxyglutamate:2-oxoglutarate aminotransferase, EC 2.6.1.23, 2.6.1.1
   2-oxoglutarate + erythro-4-hydroxy-L-glutamic acid → L-glutamate + 4-hydroxy-2-oxoglutarate + 2 H+_p+1  (cytoplasm)
   Genes: YALI1_B03198g or YALI1_F36966g

27. L-erythro-4-hydroxyglutamate:2-oxoglutarate aminotransferase, EC 2.6.1.23, 2.6.1.1
   2-oxoglutarate + erythro-4-hydroxy-L-glutamic acid → L-glutamate + 4-hydroxy-2-oxoglutarate + 2 H+_p+1  (peroxisome)
   Genes: YALI1_B03198g or YALI1_F36966g

28. proline oxidase (NAD), EC 1.5.99.8, 1.5.5.2
   FAD + L-proline → 1-pyrroline-5-carboxylate + FADH2 + H+_p+1  (mitochondria)
   Genes: YALI1_B12966g

29. spermine synthase, EC 2.5.1.16
   S-adenosylmethioninamine + spermidine → H+_p+1 + 5'-S-methyl-5'-thioadenosine + spermine  (cytoplasm)
   Genes: YALI1_E05701g or YALI1_E39295g

30. 4-aminobutanal:NAD+ 1-oxidoreductase; 4-aminobutyraldehyde:NAD+ oxidoreductase
   H2O + NAD + 4-Aminobutyraldehyde → NADH + 4-Aminobutanoate + 2 H+_p+1  (cytoplasm)
   Genes: YALI1_B02194g or YALI1_C04093g or COBRAProtein147 or YALI1_F31215g

31. Agmatine amidinohydrolase, EC 3.5.3.1, 3.5.3.11
   H2O + Agmatine → urea + putrescine  (cytoplasm)
   Genes: YALI1_E05074g

Subsystem: Arginine and proline metabolism